Biosynthesis of cofactors - Xanthomonas indica
KEGG pathway xin01240
Organism: Xanthomonas indica (Prokaryotes > Bacteria > other Gammaproteobacteria > Xanthomonas)
Projected from a reference pathway through KEGG orthologs, so not all of it need apply to this organism.
Only part of this genome's gene assignments is listed here.
Class: Pathway map

Heme biosynthesis, plants and bacteria, glutamate => heme (module M00121, complete in this genome)
1. L-Glutamate => L-Glutamyl-tRNA(Glu). tRNA(Glu) + L-Glutamate + ATP <=> L-Glutamyl-tRNA(Glu) + Diphosphate + AMP (R05578, EC 6.1.1.17). Catalysed by glutamyl-tRNA synthetase: gltX (Q7W82_10705).
2. L-Glutamyl-tRNA(Glu) => (S)-4-Amino-5-oxopentanoate. L-Glutamyl-tRNA(Glu) + NADPH + H+ <=> (S)-4-Amino-5-oxopentanoate + tRNA(Glu) + NADP+ (R04109, EC 1.2.1.70). Catalysed by glutamyl-tRNA reductase: hemA (Q7W82_07270).
3. (S)-4-Amino-5-oxopentanoate => 5-Aminolevulinate. Reaction R02272.
4. 5-Aminolevulinate => Porphobilinogen. 2 5-Aminolevulinate <=> Porphobilinogen + 2 H2O (R00036, EC 4.2.1.24). Catalysed by porphobilinogen synthase: hemB (Q7W82_01355).
5. Porphobilinogen => Hydroxymethylbilane. 4 Porphobilinogen + H2O <=> Hydroxymethylbilane + 4 Ammonia (R00084, EC 2.5.1.61). Catalysed by hydroxymethylbilane synthase: hemC (Q7W82_19810).
6. Hydroxymethylbilane => Uroporphyrinogen III. Reaction R03165.
7. Uroporphyrinogen III => Coproporphyrinogen III. Uroporphyrinogen III <=> Coproporphyrinogen III + 4 CO2 (R03197, EC 4.1.1.37). Catalysed by uroporphyrinogen decarboxylase: hemE (Q7W82_16875).
8. Coproporphyrinogen III => Protoporphyrinogen IX. Coproporphyrinogen III + Oxygen <=> Protoporphyrinogen IX + 2 CO2 + 2 H2O (R03220, EC 1.3.3.3). Catalysed by coproporphyrinogen III oxidase: hemF (Q7W82_03755). Alternatively: Coproporphyrinogen III + 2 S-Adenosyl-L-methionine <=> Protoporphyrinogen IX + 2 CO2 + 2 L-Methionine + 2 5'-Deoxyadenosine (R06895, EC 1.3.98.3). Catalysed by oxygen-independent coproporphyrinogen III oxidase: hemN (Q7W82_11605).
9. Protoporphyrinogen IX => Protoporphyrin. Reaction R03222 or R09489 or R12605.
10. Protoporphyrin => Heme. Protoporphyrin + Fe2+ <=> Heme + 2 H+ (R00310, EC 4.98.1.1). Catalysed by protoporphyrin/coproporphyrin ferrochelatase: hemH (Q7W82_03230).

Riboflavin biosynthesis, plants and bacteria, GTP => riboflavin/FMN/FAD (module M00125, complete in this genome)
1. GTP => 2,5-Diamino-6-(5-phospho-D-ribosylamino)pyrimidin-4(3H)-one. GTP + 4 H2O <=> Formate + 2,5-Diamino-6-(5-phospho-D-ribosylamino)pyrimidin-4(3H)-one + 2 Orthophosphate (R00425, EC 3.5.4.25). Catalysed by GTP cyclohydrolase II: ribA (Q7W82_20235); 3,4-dihydroxy 2-butanone 4-phosphate synthase / GTP cyclohydrolase II: ribB (Q7W82_06355).
2. 2,5-Diamino-6-(5-phospho-D-ribosylamino)pyrimidin-4(3H)-one => 5-Amino-6-(5'-phosphoribosylamino)uracil. 2,5-Diamino-6-(5-phospho-D-ribosylamino)pyrimidin-4(3H)-one + H2O <=> 5-Amino-6-(5'-phosphoribosylamino)uracil + Ammonia (R03459, EC 3.5.4.26). Catalysed by diaminohydroxyphosphoribosylaminopyrimidine deaminase / 5-amino-6-(5-phosphoribosylamino)uracil reductase: ribD (Q7W82_06340).
3. 5-Amino-6-(5'-phosphoribosylamino)uracil => 5-Amino-6-(5'-phospho-D-ribitylamino)uracil. 5-Amino-6-(5'-phospho-D-ribitylamino)uracil + NADP+ <=> 5-Amino-6-(5'-phosphoribosylamino)uracil + NADPH + H+ (R03458, EC 1.1.1.193). Catalysed by diaminohydroxyphosphoribosylaminopyrimidine deaminase / 5-amino-6-(5-phosphoribosylamino)uracil reductase: ribD.
4. 5-Amino-6-(5'-phospho-D-ribitylamino)uracil => 5-Amino-6-(1-D-ribitylamino)uracil. 5-Amino-6-(5'-phospho-D-ribitylamino)uracil + H2O <=> 5-Amino-6-(1-D-ribitylamino)uracil + Orthophosphate (R07280, EC 3.1.3.104). Catalysed by FMN hydrolase / 5-amino-6-(5-phospho-D-ribitylamino)uracil phosphatase: Q7W82_00415.
5. New starting compound: D-Ribulose 5-phosphate => L-3,4-Dihydroxybutan-2-one 4-phosphate. D-Ribulose 5-phosphate <=> L-3,4-Dihydroxybutan-2-one 4-phosphate + Formate (R07281, EC 4.1.99.12). Catalysed by 3,4-dihydroxy 2-butanone 4-phosphate synthase / GTP cyclohydrolase II: ribB.
6. 5-Amino-6-(1-D-ribitylamino)uracil + L-3,4-Dihydroxybutan-2-one 4-phosphate => 6,7-Dimethyl-8-(D-ribityl)lumazine. 5-Amino-6-(1-D-ribitylamino)uracil + L-3,4-Dihydroxybutan-2-one 4-phosphate <=> 6,7-Dimethyl-8-(D-ribityl)lumazine + 2 H2O + Orthophosphate (R04457, EC 2.5.1.78). Catalysed by 6,7-dimethyl-8-ribityllumazine synthase: ribH (Q7W82_06360).
7. 6,7-Dimethyl-8-(D-ribityl)lumazine => Riboflavin. Reaction R00066.
8. Riboflavin => FMN. Reaction R00549.
9. FMN => FAD. Reaction R00161.

Biotin biosynthesis, pimeloyl-ACP/CoA => biotin (module M00123, complete in this genome)
1. Pimeloyl-[acyl-carrier protein] => 8-Amino-7-oxononanoate. Pimeloyl-[acyl-carrier protein] + L-Alanine <=> 8-Amino-7-oxononanoate + Acyl-carrier protein + CO2 (R10124, EC 2.3.1.47). Catalysed by 8-amino-7-oxononanoate synthase: bioF (Q7W82_01010).
2. New starting compound: Pimeloyl-CoA => 8-Amino-7-oxononanoate. Pimeloyl-CoA + L-Alanine <=> 8-Amino-7-oxononanoate + CoA + CO2 (R03210, EC 2.3.1.47). Catalysed by 8-amino-7-oxononanoate synthase: bioF.
3. 8-Amino-7-oxononanoate => 7,8-Diaminononanoate. S-Adenosyl-L-methionine + 8-Amino-7-oxononanoate <=> S-Adenosyl-4-methylthio-2-oxobutanoate + 7,8-Diaminononanoate (R03231, EC 2.6.1.62). Catalysed by adenosylmethionine---8-amino-7-oxononanoate aminotransferase: bioA (Q7W82_17135).
4. 7,8-Diaminononanoate => Dethiobiotin. ATP + 7,8-Diaminononanoate + CO2 <=> ADP + Orthophosphate + Dethiobiotin (R03182, EC 6.3.3.3). Catalysed by dethiobiotin synthetase: bioD (Q7W82_05860).
5. Dethiobiotin => Biotin. Dethiobiotin + Sulfur donor + 2 S-Adenosyl-L-methionine + 2 e- + 2 H+ <=> Biotin + 2 L-Methionine + 2 5'-Deoxyadenosine (R01078, EC 2.8.1.6). Catalysed by biotin synthase: bioB (Q7W82_01005).

Lipoic acid biosynthesis, plants and bacteria, octanoyl-ACP => dihydrolipoyl-E2/H (module M00881, complete in this genome)
1. Octanoyl-[acp] => [Lipoyl-carrier protein E2]-N6-octanoyl-L-lysine. Octanoyl-[acp] + Lipoyl-carrier protein E2 <=> [Lipoyl-carrier protein E2]-N6-octanoyl-L-lysine + Acyl-carrier protein (R12427, EC 2.3.1.181). Catalysed by lipoyl(octanoyl) transferase: lipB (Q7W82_19545).
2. [Lipoyl-carrier protein E2]-N6-octanoyl-L-lysine => Enzyme N6-(dihydrolipoyl)lysine. [Lipoyl-carrier protein E2]-N6-octanoyl-L-lysine + [Fe-S] cluster scaffold protein carrying a [4Fe-4S]2+ cluster + 2 S-Adenosyl-L-methionine + 2 Reduced [2Fe-2S] ferredoxin + 8 H+ <=> Enzyme N6-(dihydrolipoyl)lysine + [Fe-S] cluster scaffold protein + 2 Hydrogen sulfide + 4 Fe2+ + 2 L-Methionine + 2 5'-Deoxyadenosine + 2 Oxidized [2Fe-2S] ferredoxin (R12423, EC 2.8.1.8). Catalysed by lipoyl synthase: lipA (Q7W82_19540).
3. From the substrate of step 1: Octanoyl-[acp] => [Glycine cleavage system H]-N6-octanoyl-L-lysine. Octanoyl-[acp] + Glycine cleavage system H <=> [Glycine cleavage system H]-N6-octanoyl-L-lysine + Acyl-carrier protein (R12428, EC 2.3.1.181). Catalysed by lipoyl(octanoyl) transferase: lipB.
4. [Glycine cleavage system H]-N6-octanoyl-L-lysine => Dihydrolipoylprotein. [Glycine cleavage system H]-N6-octanoyl-L-lysine + [Fe-S] cluster scaffold protein carrying a [4Fe-4S]2+ cluster + 2 S-Adenosyl-L-methionine + 2 Reduced [2Fe-2S] ferredoxin + 8 H+ <=> Dihydrolipoylprotein + [Fe-S] cluster scaffold protein + 2 Hydrogen sulfide + 4 Fe2+ + 2 L-Methionine + 2 5'-Deoxyadenosine + 2 Oxidized [2Fe-2S] ferredoxin (R12424, EC 2.8.1.8). Catalysed by lipoyl synthase: lipA.

Adenine ribonucleotide biosynthesis, IMP => ADP,ATP (module M00049, complete in this genome)
1. IMP => N6-(1,2-Dicarboxyethyl)-AMP. Reaction R01135.
2. N6-(1,2-Dicarboxyethyl)-AMP => AMP. N6-(1,2-Dicarboxyethyl)-AMP <=> Fumarate + AMP (R01083, EC 4.3.2.2). Catalysed by adenylosuccinate lyase: purB (Q7W82_14605).
3. AMP => ADP. ATP + AMP <=> 2 ADP (R00127, EC 2.7.4.3). Catalysed by adenylate kinase: Q7W82_18830.
4. ADP => ATP. ATP + NDP <=> ADP + Nucleoside triphosphate (R00331, EC 2.7.4.6). Catalysed by nucleoside-diphosphate kinase: ndk (Q7W82_13825).

Pantothenate biosynthesis, valine/L-aspartate => pantothenate (module M00119, complete in this genome)
1. L-Valine <=> 3-Methyl-2-oxobutanoic acid. Reaction R01214.
2. 3-Methyl-2-oxobutanoic acid => 2-Dehydropantoate. 5,10-Methylenetetrahydrofolate + 3-Methyl-2-oxobutanoic acid + H2O <=> Tetrahydrofolate + 2-Dehydropantoate (R01226, EC 2.1.2.11). Catalysed by 3-methyl-2-oxobutanoate hydroxymethyltransferase: panB (Q7W82_12185).
3. 2-Dehydropantoate => (R)-Pantoate. (R)-Pantoate + NADP+ <=> 2-Dehydropantoate + NADPH + H+ (R02472, EC 1.1.1.169). Catalysed by 2-dehydropantoate 2-reductase: panE (Q7W82_01530).
4. New starting compound: L-Aspartate => beta-Alanine. Reaction R00489.
5. (R)-Pantoate + beta-Alanine => Pantothenate. ATP + (R)-Pantoate + beta-Alanine <=> AMP + Diphosphate + Pantothenate (R02473, EC 6.3.2.1). Catalysed by pantoate--beta-alanine ligase: panC (Q7W82_12190).

Pimeloyl-ACP biosynthesis, BioC-BioH pathway, malonyl-ACP => pimeloyl-ACP (module M00572, partly present)
1. Malonyl-[acyl-carrier protein] => Malonyl-[acp] methyl ester. Reaction R09543.
2. Malonyl-[acp] methyl ester => 3-Ketoglutaryl-[acp] methyl ester. Malonyl-[acp] methyl ester + Malonyl-[acyl-carrier protein] <=> 3-Ketoglutaryl-[acp] methyl ester + CO2 + Acyl-carrier protein (R10115, EC 2.3.1.179). Catalysed by 3-oxoacyl-[acyl-carrier-protein] synthase II: fabF (Q7W82_08110).
3. 3-Ketoglutaryl-[acp] methyl ester => 3-Hydroxyglutaryl-[acp] methyl ester. 3-Ketoglutaryl-[acp] methyl ester + NADPH + H+ <=> 3-Hydroxyglutaryl-[acp] methyl ester + NADP+ (R10116, EC 1.1.1.100). Catalysed by 3-oxoacyl-[acyl-carrier protein] reductase: Q7W82_01025.
4. 3-Hydroxyglutaryl-[acp] methyl ester => Enoylglutaryl-[acp] methyl ester. 3-Hydroxyglutaryl-[acp] methyl ester <=> Enoylglutaryl-[acp] methyl ester + H2O (R10117, EC 4.2.1.59). Catalysed by 3-hydroxyacyl-[acyl-carrier-protein] dehydratase: fabZ (Q7W82_16340).
5. Enoylglutaryl-[acp] methyl ester => Glutaryl-[acp] methyl ester. Reaction R10118.
6. Glutaryl-[acp] methyl ester => 3-Ketopimeloyl-[acp] methyl ester. Glutaryl-[acp] methyl ester + Malonyl-[acyl-carrier protein] <=> 3-Ketopimeloyl-[acp] methyl ester + CO2 + Acyl-carrier protein (R10119, EC 2.3.1.179). Catalysed by 3-oxoacyl-[acyl-carrier-protein] synthase II: fabF.
7. 3-Ketopimeloyl-[acp] methyl ester => 3-Hydroxypimeloyl-[acp] methyl ester. 3-Ketopimeloyl-[acp] methyl ester + NADPH + H+ <=> 3-Hydroxypimeloyl-[acp] methyl ester + NADP+ (R10120, EC 1.1.1.100). Catalysed by 3-oxoacyl-[acyl-carrier protein] reductase: Q7W82_01025.
8. 3-Hydroxypimeloyl-[acp] methyl ester => Enoylpimeloyl-[acp] methyl ester. 3-Hydroxypimeloyl-[acp] methyl ester <=> Enoylpimeloyl-[acp] methyl ester + H2O (R10121, EC 4.2.1.59). Catalysed by 3-hydroxyacyl-[acyl-carrier-protein] dehydratase: fabZ.
9. Enoylpimeloyl-[acp] methyl ester => Pimeloyl-[acyl-carrier protein] methyl ester. Reaction R10122.
10. Pimeloyl-[acyl-carrier protein] methyl ester => Pimeloyl-[acyl-carrier protein]. Pimeloyl-[acyl-carrier protein] methyl ester + H2O <=> Pimeloyl-[acyl-carrier protein] + Methanol (R09725, EC 3.1.1.85). Catalysed by pimeloyl-[acyl-carrier protein] methyl ester esterase: bioH (Q7W82_01020).

Ubiquinone biosynthesis, prokaryotes, chorismate (+ polyprenyl-PP) => ubiquinol (module M00117, partly present)
1. Chorismate <=> 4-Hydroxybenzoate. Reaction R01302.
2. 4-Hydroxybenzoate + all-trans-Polyprenyl diphosphate => 4-Hydroxy-3-polyprenylbenzoate. all-trans-Polyprenyl diphosphate + 4-Hydroxybenzoate <=> 4-Hydroxy-3-polyprenylbenzoate + Diphosphate (R05000, EC 2.5.1.39). Catalysed by 4-hydroxybenzoate polyprenyltransferase: ubiA (Q7W82_00990).
3. 4-Hydroxy-3-polyprenylbenzoate => 2-Polyprenylphenol. Reaction R04985.
4. 2-Polyprenylphenol => 2-Polyprenyl-6-hydroxyphenol. Reaction R08768.
5. 2-Polyprenyl-6-hydroxyphenol => 2-Polyprenyl-6-methoxyphenol. 2-Polyprenyl-6-hydroxyphenol + S-Adenosyl-L-methionine <=> 2-Polyprenyl-6-methoxyphenol + S-Adenosyl-L-homocysteine (R08769, EC 2.1.1.222). Catalysed by 2-polyprenyl-6-hydroxyphenyl methylase / 3-demethylubiquinone-9 3-methyltransferase: ubiG (Q7W82_10935).
6. 2-Polyprenyl-6-methoxyphenol => 2-Methoxy-6-all-trans-polyprenyl-1,4-benzoquinol. 2-Polyprenyl-6-methoxyphenol + Oxygen <=> 2-Methoxy-6-all-trans-polyprenyl-1,4-benzoquinol + H2O (R12658, EC 1.14.13.-). Catalysed by 2-octaprenyl-6-methoxyphenol hydroxylase: ubiH (Q7W82_06955).
7. 2-Methoxy-6-all-trans-polyprenyl-1,4-benzoquinol => 5-Methoxy-2-methyl-3-(all-trans-polyprenyl)benzene-1,4-diol. S-Adenosyl-L-methionine + 2-Methoxy-6-all-trans-polyprenyl-1,4-benzoquinol <=> S-Adenosyl-L-homocysteine + 5-Methoxy-2-methyl-3-(all-trans-polyprenyl)benzene-1,4-diol (R09737, EC 2.1.1.201). Catalysed by demethylmenaquinone methyltransferase / 2-methoxy-6-polyprenyl-1,4-benzoquinol methylase: ubiE (Q7W82_19700).
8. 5-Methoxy-2-methyl-3-(all-trans-polyprenyl)benzene-1,4-diol => 3-Demethylubiquinol. 5-Methoxy-2-methyl-3-(all-trans-polyprenyl)benzene-1,4-diol + Reduced acceptor + Oxygen <=> 3-Demethylubiquinol + Acceptor + H2O (R12067, EC 1.14.99.60). Catalysed by 3-demethoxyubiquinol 3-hydroxylase: Q7W82_06960.
9. 3-Demethylubiquinol => Ubiquinol. S-Adenosyl-L-methionine + 3-Demethylubiquinol <=> S-Adenosyl-L-homocysteine + Ubiquinol (R12657, EC 2.1.1.64). Catalysed by 2-polyprenyl-6-hydroxyphenyl methylase / 3-demethylubiquinone-9 3-methyltransferase: ubiG.

Siroheme biosynthesis, glutamyl-tRNA => siroheme (module M00846, partly present)
1. L-Glutamyl-tRNA(Glu) => (S)-4-Amino-5-oxopentanoate. Reaction R04109 (hemA), as in step 2 of module M00121.
2. (S)-4-Amino-5-oxopentanoate => 5-Aminolevulinate. Reaction R02272.
3. 5-Aminolevulinate => Porphobilinogen. Reaction R00036 (hemB), as in step 4 of module M00121.
4. Porphobilinogen => Hydroxymethylbilane. Reaction R00084 (hemC), as in step 5 of module M00121.
5. Hydroxymethylbilane => Uroporphyrinogen III. Reaction R03165.
6. Uroporphyrinogen III => Precorrin 2. 2 S-Adenosyl-L-methionine + Uroporphyrinogen III <=> 2 S-Adenosyl-L-homocysteine + Precorrin 2 (R03194, EC 2.1.1.107). Catalysed by uroporphyrin-III C-methyltransferase / precorrin-2 dehydrogenase / sirohydrochlorin ferrochelatase: cobA (Q7W82_18205).
7. Precorrin 2 => Sirohydrochlorin. Precorrin 2 + NAD+ <=> Sirohydrochlorin + NADH + H+ (R03947, EC 1.3.1.76). Catalysed by uroporphyrin-III C-methyltransferase / precorrin-2 dehydrogenase / sirohydrochlorin ferrochelatase: cobA.
8. Sirohydrochlorin => Siroheme. Siroheme + 2 H+ <=> Fe2+ + Sirohydrochlorin (R02864, EC 4.99.1.4). Catalysed by uroporphyrin-III C-methyltransferase / precorrin-2 dehydrogenase / sirohydrochlorin ferrochelatase: cobA.

Pyridoxal phosphate biosynthesis, erythrose-4P => pyridoxal-P (module M00124, partly present)
1. D-Erythrose 4-phosphate <=> 4-Phospho-D-erythronate. Reaction R01825.
2. 4-Phospho-D-erythronate <=> 2-Oxo-3-hydroxy-4-phosphobutanoate. Reaction R04210.
3. 2-Oxo-3-hydroxy-4-phosphobutanoate <=> O-Phospho-4-hydroxy-L-threonine. O-Phospho-4-hydroxy-L-threonine + 2-Oxoglutarate <=> 2-Oxo-3-hydroxy-4-phosphobutanoate + L-Glutamate (R05085, EC 2.6.1.52). Catalysed by phosphoserine aminotransferase: serC (Q7W82_14170).
4. O-Phospho-4-hydroxy-L-threonine => 2-Amino-3-oxo-4-phosphonooxybutyrate. O-Phospho-4-hydroxy-L-threonine + NAD+ <=> 2-Amino-3-oxo-4-phosphonooxybutyrate + NADH + H+ (R05681, EC 1.1.1.262). Catalysed by 4-hydroxythreonine-4-phosphate dehydrogenase: pdxA (Q7W82_06925).
5. 2-Amino-3-oxo-4-phosphonooxybutyrate => 3-Amino-2-oxopropyl phosphate. 2-Amino-3-oxo-4-phosphonooxybutyrate <=> 3-Amino-2-oxopropyl phosphate + CO2 (R07406, EC 1.1.1.262). Catalysed by 4-hydroxythreonine-4-phosphate dehydrogenase: pdxA.
6. 3-Amino-2-oxopropyl phosphate => Pyridoxine phosphate. 3-Amino-2-oxopropyl phosphate + 1-Deoxy-D-xylulose 5-phosphate <=> Pyridoxine phosphate + Orthophosphate + 2 H2O (R05838, EC 2.6.99.2). Catalysed by pyridoxine 5-phosphate synthase: Q7W82_03030.
7. Pyridoxine phosphate => Pyridoxal phosphate. Pyridoxine phosphate + Oxygen <=> Hydrogen peroxide + Pyridoxal phosphate (R00278, EC 1.4.3.5). Catalysed by pyridoxamine 5'-phosphate oxidase: pdxH (Q7W82_16815).

Thiamine biosynthesis, archaea, AIR (+ NAD+) => TMP/TPP (module M00896, partly present)
1. Glycine + NAD+ => ADP-5-ethyl-4-methylthiazole-2-carboxylate. Reaction R12026.
2. ADP-5-ethyl-4-methylthiazole-2-carboxylate => 2-(2-Carboxy-4-methylthiazol-5-yl)ethyl phosphate. Reaction R10711.
3. New starting compound: Aminoimidazole ribotide => 4-Amino-2-methyl-5-(phosphooxymethyl)pyrimidine. Aminoimidazole ribotide + S-Adenosyl-L-methionine <=> 4-Amino-2-methyl-5-(phosphooxymethyl)pyrimidine + 5'-Deoxyadenosine + L-Methionine + Formate + CO (R03472, EC 4.1.99.17). Catalysed by phosphomethylpyrimidine synthase: thiC (Q7W82_18895).
4. 4-Amino-2-methyl-5-(phosphooxymethyl)pyrimidine => 4-Amino-5-hydroxymethyl-2-methylpyrimidine diphosphate. ATP + 4-Amino-2-methyl-5-(phosphooxymethyl)pyrimidine <=> ADP + 4-Amino-5-hydroxymethyl-2-methylpyrimidine diphosphate (R04509, EC 2.7.4.7). Catalysed by hydroxymethylpyrimidine/phosphomethylpyrimidine kinase: thiD (Q7W82_12060).
5. 4-Amino-5-hydroxymethyl-2-methylpyrimidine diphosphate + 2-(2-Carboxy-4-methylthiazol-5-yl)ethyl phosphate => Thiamin monophosphate. 4-Amino-5-hydroxymethyl-2-methylpyrimidine diphosphate + 2-(2-Carboxy-4-methylthiazol-5-yl)ethyl phosphate <=> Thiamin monophosphate + Diphosphate + CO2 (R10712, EC 2.5.1.3). Catalysed by thiamine-phosphate pyrophosphorylase: thiE (Q7W82_18720).
6. Thiamin monophosphate => Thiamin diphosphate. ATP + Thiamin monophosphate <=> ADP + Thiamin diphosphate (R00617, EC 2.7.4.16). Catalysed by thiamine-monophosphate kinase: thiL (Q7W82_06370).

Pyrimidine ribonucleotide biosynthesis, UMP => UDP/UTP,CDP/CTP (module M00052, partly present)
1. UMP <=> UDP. ATP + UMP <=> ADP + UDP (R00158, EC 2.7.4.22). Catalysed by uridylate kinase: pyrH (Q7W82_16300).
2. UDP <=> UTP. ATP + UDP <=> ADP + UTP (R00156, EC 2.7.4.6). Catalysed by nucleoside-diphosphate kinase: ndk.
3. UTP => CTP. Reaction R00571 or R00573.
4. CTP <=> CDP. ATP + CDP <=> ADP + CTP (R00570, EC 2.7.4.6). Catalysed by nucleoside-diphosphate kinase: ndk.

C1-unit interconversion, prokaryotes (module M00140, partly present)
1. Tetrahydrofolate => 5,10-Methylenetetrahydrofolate. 5,10-Methylenetetrahydrofolate + Glycine + H2O <=> Tetrahydrofolate + L-Serine (R00945, EC 2.1.2.1). Catalysed by glycine hydroxymethyltransferase: glyA (Q7W82_06325).
2. 5,10-Methylenetetrahydrofolate <=> 5,10-Methenyltetrahydrofolate. 5,10-Methylenetetrahydrofolate + NADP+ <=> 5,10-Methenyltetrahydrofolate + NADPH (R01220, EC 1.5.1.5). Catalysed by methylenetetrahydrofolate dehydrogenase (NADP+) / methenyltetrahydrofolate cyclohydrolase: folD (Q7W82_13760).
3. 5,10-Methenyltetrahydrofolate <=> 10-Formyltetrahydrofolate. 5,10-Methenyltetrahydrofolate + H2O <=> 10-Formyltetrahydrofolate + H+ (R01655, EC 3.5.4.9). Catalysed by methylenetetrahydrofolate dehydrogenase (NADP+) / methenyltetrahydrofolate cyclohydrolase: folD.
4. 10-Formyltetrahydrofolate => Tetrahydrofolate. Reaction R00943.

Further reactions
  Demethylmenaquinol => Menaquinol. Demethylmenaquinol + S-Adenosyl-L-methionine <=> Menaquinol + S-Adenosyl-L-homocysteine (R09736, EC 2.1.1.163). Catalysed by demethylmenaquinone methyltransferase / 2-methoxy-6-polyprenyl-1,4-benzoquinol methylase: ubiE.
  Coproporphyrin III => Fe-coproporphyrin III. Fe-coproporphyrin III + 2 H+ <=> Coproporphyrin III + Fe2+ (R11329, EC 4.99.1.9). Catalysed by protoporphyrin/coproporphyrin ferrochelatase: hemH.
  3-Hydroxy-L-kynurenine => 3-Hydroxyanthranilate. 3-Hydroxy-L-kynurenine + H2O <=> 3-Hydroxyanthranilate + L-Alanine (R02668, EC 3.7.1.3). Catalysed by kynureninase: kynU (Q7W82_14430).
  Quinolinate => Nicotinate D-ribonucleotide. Nicotinate D-ribonucleotide + Diphosphate + CO2 <=> Quinolinate + 5-Phospho-alpha-D-ribose 1-diphosphate (R03348, EC 2.4.2.19). Catalysed by nicotinate-nucleotide pyrophosphorylase (carboxylating): nadC (Q7W82_15605).
  Nicotinate D-ribonucleotide => Deamino-NAD+. ATP + Nicotinate D-ribonucleotide <=> Diphosphate + Deamino-NAD+ (R03005, EC 2.7.7.18). Catalysed by nicotinate-nucleotide adenylyltransferase: nadD (Q7W82_09540).
  7,8-Dihydroneopterin => 6-(Hydroxymethyl)-7,8-dihydropterin. 7,8-Dihydroneopterin <=> Glycolaldehyde + 6-(Hydroxymethyl)-7,8-dihydropterin (R03504, EC 4.1.2.25). Catalysed by 7,8-dihydroneopterin aldolase/epimerase/oxygenase: folB (Q7W82_00630).
  6-(Hydroxymethyl)-7,8-dihydropterin => Dihydropteroate. 6-(Hydroxymethyl)-7,8-dihydropterin + 4-Aminobenzoate <=> Dihydropteroate + H2O (R03066, EC 2.5.1.15). Catalysed by dihydropteroate synthase: folP (Q7W82_11940).
  6-Hydroxymethyl-7,8-dihydropterin diphosphate => Dihydropteroate. 6-Hydroxymethyl-7,8-dihydropterin diphosphate + 4-Aminobenzoate <=> Diphosphate + Dihydropteroate (R03067, EC 2.5.1.15). Catalysed by dihydropteroate synthase: folP.
  Dihydropteroate => Dihydrofolate. ATP + Dihydropteroate + L-Glutamate <=> ADP + Orthophosphate + Dihydrofolate (R02237, EC 6.3.2.12, 6.3.2.17). Catalysed by dihydrofolate synthase / folylpolyglutamate synthase: folC (Q7W82_07760).
  D-Glucose 1-phosphate => UDP-glucose. UTP + D-Glucose 1-phosphate <=> Diphosphate + UDP-glucose (R00289, EC 2.7.7.9). Catalysed by UTP--glucose-1-phosphate uridylyltransferase: galU (Q7W82_13845).
  Pantetheine 4'-phosphate => Dephospho-CoA. ATP + Pantetheine 4'-phosphate <=> Diphosphate + Dephospho-CoA (R03035, EC 2.7.7.3). Catalysed by pantetheine-phosphate adenylyltransferase: coaD (Q7W82_10255).
  Thiamin monophosphate => Thiamine. Thiamin monophosphate + H2O <=> Thiamine + Orthophosphate (R02135, EC 3.1.3.1). Catalysed by alkaline phosphatase: Q7W82_09640.
  L-Glutamine => Carbamoyl phosphate. 2 ATP + L-Glutamine + HCO3- + H2O <=> 2 ADP + Orthophosphate + L-Glutamate + Carbamoyl phosphate (R00575, EC 6.3.5.5). Catalysed by carbamoyl-phosphate synthase large subunit: carB (Q7W82_12520); carbamoyl-phosphate synthase small subunit: carA (Q7W82_12510).
  Orotate + 5-Phospho-alpha-D-ribose 1-diphosphate => Orotidine 5'-phosphate. Orotidine 5'-phosphate + Diphosphate <=> Orotate + 5-Phospho-alpha-D-ribose 1-diphosphate (R01870, EC 2.4.2.10). Catalysed by orotate phosphoribosyltransferase: pyrE (Q7W82_00840).
  Orotidine 5'-phosphate => UMP. Orotidine 5'-phosphate <=> UMP + CO2 (R00965, EC 4.1.1.23). Catalysed by orotidine-5'-phosphate decarboxylase: pyrF (Q7W82_03370).
  Dephospho-CoA => CoA. ATP + Dephospho-CoA <=> ADP + CoA (R00130, EC 2.7.1.24). Catalysed by dephospho-CoA kinase: coaE (Q7W82_17985).
  GTP => (8S)-3',8-Cyclo-7,8-dihydroguanosine 5'-triphosphate. GTP + S-Adenosyl-L-methionine + Reduced acceptor <=> (8S)-3',8-Cyclo-7,8-dihydroguanosine 5'-triphosphate + 5'-Deoxyadenosine + L-Methionine + Acceptor (R09394, EC 4.1.99.22). Catalysed by GTP 3',8-cyclase: moaA (Q7W82_07985).
  (8S)-3',8-Cyclo-7,8-dihydroguanosine 5'-triphosphate => Precursor Z. (8S)-3',8-Cyclo-7,8-dihydroguanosine 5'-triphosphate + H2O <=> Precursor Z + Diphosphate (R11372, EC 4.6.1.17). Catalysed by cyclic pyranopterin monophosphate synthase: moaC (Q7W82_07995).
  Molybdopterin => Adenylated molybdopterin. ATP + Molybdopterin <=> Diphosphate + Adenylated molybdopterin (R09726, EC 2.7.7.75). Catalysed by molybdopterin adenylyltransferase: moaB (Q7W82_07245).
  8-Amino-7-(carboxyamino)nonanoate => Dethiobiotin. 8-Amino-7-(carboxyamino)nonanoate + ATP <=> Dethiobiotin + ADP + Orthophosphate (R12934, EC 6.3.3.3). Catalysed by dethiobiotin synthetase: bioD.
  gamma-L-Glutamyl-L-cysteine => Glutathione. ATP + gamma-L-Glutamyl-L-cysteine + Glycine <=> ADP + Orthophosphate + Glutathione (R00497, EC 6.3.2.3). Catalysed by glutathione synthase: gshB (Q7W82_17370).
  7,8-Dihydroneopterin 3'-triphosphate => 7,8-Dihydroneopterin. 7,8-Dihydroneopterin 3'-triphosphate + 3 H2O <=> 7,8-Dihydroneopterin + 3 Orthophosphate (R04620, EC 3.1.3.1). Catalysed by alkaline phosphatase: Q7W82_09640.
  Heme => Heme O. Heme + H2O + trans,trans-Farnesyl diphosphate <=> Heme O + Diphosphate (R07411, EC 2.5.1.141). Catalysed by heme o synthase: cyoE (Q7W82_00680).
  GTP => 7,8-Dihydroneopterin 3'-triphosphate. GTP + H2O <=> 7,8-Dihydroneopterin 3'-triphosphate + Formate (R00424, EC 3.5.4.16). Catalysed by GTP cyclohydrolase IA: folE (Q7W82_02390); GTP cyclohydrolase IB: folE2 (Q7W82_12165).
  7,8-Dihydroneopterin 3'-triphosphate => 6-Pyruvoyltetrahydropterin. 7,8-Dihydroneopterin 3'-triphosphate <=> 6-Pyruvoyltetrahydropterin + Triphosphate (R04286, EC 4.2.3.12). Catalysed by 6-pyruvoyltetrahydropterin/6-carboxytetrahydropterin synthase: queD (Q7W82_05870).
  4-Methyl-5-(2-phosphooxyethyl)thiazole + 4-Amino-5-hydroxymethyl-2-methylpyrimidine diphosphate => Thiamin monophosphate. 4-Amino-5-hydroxymethyl-2-methylpyrimidine diphosphate + 4-Methyl-5-(2-phosphooxyethyl)thiazole <=> Diphosphate + Thiamin monophosphate (R03223, EC 2.5.1.3). Catalysed by thiamine-phosphate pyrophosphorylase: thiE.
  Tetrahydrofolate <=> THF-L-glutamate. ATP + Tetrahydrofolate + L-Glutamate <=> ADP + Orthophosphate + THF-L-glutamate (R00942, EC 6.3.2.17). Catalysed by dihydrofolate synthase / folylpolyglutamate synthase: folC.
  4-Amino-5-hydroxymethyl-2-methylpyrimidine => 4-Amino-2-methyl-5-(phosphooxymethyl)pyrimidine. ATP + 4-Amino-5-hydroxymethyl-2-methylpyrimidine <=> ADP + 4-Amino-2-methyl-5-(phosphooxymethyl)pyrimidine (R03471, EC 2.7.1.49). Catalysed by hydroxymethylpyrimidine/phosphomethylpyrimidine kinase: thiD.
  Enzyme N6-(dihydrolipoyl)lysine <=> Enzyme N6-(lipoyl)lysine. Enzyme N6-(dihydrolipoyl)lysine + NAD+ <=> Enzyme N6-(lipoyl)lysine + NADH + H+ (R07618, EC 1.8.1.4). Catalysed by dihydrolipoyl dehydrogenase: lpdA (Q7W82_05610), lpdA (Q7W82_14635).
  Pyridoxal <=> Pyridoxal phosphate. ATP + Pyridoxal <=> ADP + Pyridoxal phosphate (R00174, EC 2.7.1.35). Catalysed by pyridoxine kinase: pdxY (Q7W82_14680).
  L-Methionine => S-Adenosyl-L-methionine. Orthophosphate + Diphosphate + S-Adenosyl-L-methionine <=> ATP + L-Methionine + H2O (R00177, EC 2.5.1.6). Catalysed by S-adenosylmethionine synthetase: metK (Q7W82_06690).
  Nicotinate => Nicotinate D-ribonucleotide. Nicotinate D-ribonucleotide + Diphosphate + ADP + Orthophosphate <=> Nicotinate + 5-Phospho-alpha-D-ribose 1-diphosphate + ATP + H2O + H+ (R01724, EC 6.3.4.21). Catalysed by nicotinate phosphoribosyltransferase: pncB (Q7W82_06265).
  Pyridoxine <=> Pyridoxine phosphate. ATP + Pyridoxine <=> ADP + Pyridoxine phosphate (R01909, EC 2.7.1.35). Catalysed by pyridoxine kinase: pdxY.
  THF-polyglutamate <=> THF-polyglutamate. ATP + THF-polyglutamate(n) + L-Glutamate <=> ADP + Orthophosphate + THF-polyglutamate(n+1) (R04241, EC 6.3.2.17). Catalysed by dihydrofolate synthase / folylpolyglutamate synthase: folC.

Other genes on the map
  folK (Q7W82_12180): 2-amino-4-hydroxy-6-hydroxymethyldihydropteridine diphosphokinase [K00950; EC 2.7.6.3]
  folK (Q7W82_19430): 2-amino-4-hydroxy-6-hydroxymethyldihydropteridine diphosphokinase [K00950; EC 2.7.6.3]

Modules complete in this genome
  Riboflavin biosynthesis, plants and bacteria, GTP => riboflavin/FMN/FAD (M00125)
  Adenine ribonucleotide biosynthesis, IMP => ADP,ATP (M00049)
  Pantothenate biosynthesis, valine/L-aspartate => pantothenate (M00119)
  Coenzyme A biosynthesis, pantothenate => CoA (M00120)
  Heme biosynthesis, plants and bacteria, glutamate => heme (M00121)
  Biotin biosynthesis, pimeloyl-ACP/CoA => biotin (M00123)
  Lipoic acid biosynthesis, plants and bacteria, octanoyl-ACP => dihydrolipoyl-E2/H (M00881)
